filtered-Reactions.tbl (DriesClose/Validation-PaRMMoSaHN): ethanol degradation I
Organism: an organism or community that the file does not name
17 reactions and 5 genes.

1. Ethanol:NAD+ oxidoreductase (rxn00543_c0), EC 1.1.1.1
   NAD + Ethanol ⇌ H+ + NADH + Acetaldehyde  (cytosol)
   Genes: MAHDIM_12250
   KEGG R00754; MetaNetX MNXR95725

2. Glycerol:NAD+ oxidoreductase (rxn00763_c0), EC 1.1.1.1
   NAD + Glycerol ⇌ H+ + NADH + D-Glyceraldehyde  (cytosol)
   Genes: MAHDIM_01965 or MAHDIM_02315 or MAHDIM_07010 or MAHDIM_10890 or MAHDIM_12250
   KEGG R01036; MetaNetX MNXR95709

3. Retinol:NAD+ oxidoreductase (rxn01530_c0), EC 1.1.1.1
   NAD + Retinol ⇌ H+ + NADH + Retinal  (cytosol)
   Genes: MAHDIM_12250
   KEGG R02124; MetaNetX MNXR103439

4. Propane-1,3-diol:NAD+ 1-oxidoreductase (rxn01710_c0), EC 1.1.1.1
   H+ + NADH + Propanal ⇌ NAD + Optal  (cytosol)
   Genes: MAHDIM_12250
   KEGG R02377; MetaNetX MNXR95727

5. Phenylethylalcohol:NAD+ oxidoreductase (rxn01902_c0), EC 1.1.1.1
   NAD + 2-phenylethanol ⇌ H+ + NADH + alpha-Tolualdehyde  (cytosol)
   Genes: MAHDIM_12250
   KEGG R02611; MetaNetX MNXR95722

6. 4-Hydroxyphenylethanol:NAD+ oxidoreductase (rxn02996_c0), EC 1.1.1.1
   NAD + Tyrosol ⇌ H+ + NADH + 4-Hydroxyphenylacetaldehyde  (cytosol)
   Genes: MAHDIM_12250
   KEGG R04304; MetaNetX MNXR108795

7. rxn03282 (rxn03282_c0), EC 1.1.1.1
   NAD + 5beta-Cholestane-3alpha,7alpha,26-triol ⇌ H+ + NADH + 3alpha,7alpha-Dihydroxy-5beta-cholestan-26-al  (cytosol)
   Genes: MAHDIM_12250
   KEGG R04805; MetaNetX MNXR109129

8. 3,4-Dihydroxyphenylethyleneglycol:NAD+ oxidoreductase (rxn03333_c0), EC 1.1.1.1
   NAD + 3,4-Dihydroxyphenylethyleneglycol ⇌ H+ + NADH + 3,4-Dihydroxymandelaldehyde  (cytosol)
   Genes: MAHDIM_12250
   KEGG R04880; MetaNetX MNXR94833

9. 3-Methylbutanol:NAD(P) oxidoreductase (rxn03955_c0), EC 1.1.1.1
   NAD + Isoamyl alcohol ⇌ H+ + NADH + 3-Methylbutanal  (cytosol)
   Genes: MAHDIM_12250
   MetaNetX MNXR95720

10. 1-hydroxymethylnaphthalene:NAD+ oxidoreductase (rxn04726_c0), EC 1.1.1.1
   NAD + 1-Naphthalenemethanol ⇌ H+ + NADH + 1-Naphthaldehyde  (cytosol)
   Genes: MAHDIM_12250
   KEGG R06917; MetaNetX MNXR110642

11. (2-naphthyl)methanol:NAD+ oxidoreductase (rxn04736_c0), EC 1.1.1.1
   NAD + (2-Naphthyl)methanol ⇌ H+ + NADH + 2-Naphthaldehyde  (cytosol)
   Genes: MAHDIM_12250
   KEGG R06927; MetaNetX MNXR110652

12. Trichloroethanol:NAD+ oxidoreductase (rxn04908_c0), EC 1.1.1.1
   H+ + NADH + Chloral hydrate → H2O + NAD + Trichloroethanol  (cytosol)
   Genes: MAHDIM_12250
   KEGG R07105; MetaNetX MNXR110813

13. alcophosphamide:NAD+ oxidoreductase (rxn11809_c0), EC 1.1.1.1
   H+ + NADH + Aldophosphamide ⇌ NAD + Alcophosphamide  (cytosol)
   Genes: MAHDIM_12250
   KEGG R08281; MetaNetX MNXR111836

14. 2-phenyl-1,3-propanediol monocarbamate:NAD+ oxidoreductase (rxn11834_c0), EC 1.1.1.1
   NAD + 2-Phenyl-1,3-propanediol monocarbamate ⇌ H+ + NADH + 3-Carbamoyl-2-phenylpropionaldehyde  (cytosol)
   Genes: MAHDIM_12250
   KEGG R08306; MetaNetX MNXR111858

15. 4-hydroxy-5-phenyltetrahydro-1,3-oxazin-2-one:NAD+ oxidoreductase (rxn11838_c0), EC 1.1.1.1
   NAD + 4-Hydroxy-5-phenyltetrahydro-1,3-oxazin-2-one ⇌ H+ + NADH + 5-Phenyl-1,3-oxazinane-2,4-dione  (cytosol)
   Genes: MAHDIM_12250
   KEGG R08310; MetaNetX MNXR111862

16. trans-3-Chloro-2-propene-1-ol:NAD+ oxidoreductase (rxn14054_c0), EC 1.1.1.1
   NAD + trans-3-Chloro-2-propene-1-ol ⇌ H+ + NADH + 3-Chloroallyl aldehyde  (cytosol)
   Genes: MAHDIM_12250
   KEGG R05233; MetaNetX MNXR109409

17. cis-3-Chloro-2-propene-1-ol:NAD+ oxidoreductase (rxn14089_c0), EC 1.1.1.1
   NAD + cis-3-Chloro-2-propene-1-ol ⇌ H+ + NADH + cis-3-Chloroallyl aldehyde  (cytosol)
   Genes: MAHDIM_12250
   KEGG R05234; MetaNetX MNXR109410

Genes: MAHDIM_12250, MAHDIM_01965, MAHDIM_02315, MAHDIM_07010, MAHDIM_10890